Propanoate metabolism in an organism or community that the file does not name
Subsystem of SRR9220178.asm1 (Gibbons-Lab/2021_microbiome_course_data), a genome-scale metabolic model of an organism or community that the file does not name. It holds 3 reactions and 2 genes.
The model file names no subsystems; reactions are grouped by the subsystem or pathway that their identifiers have in BiGG, VMH, KEGG or MetaCyc, so a group may be only a fragment of its pathway.

1. Acetyl-CoA synthase (propionate) (ACS2), EC 6.2.1.17
   ATP + CoA + Propionate (n-C3:0) -> AMP + Propanoyl-CoA + Diphosphate  (cytosol)
   Genes: k141_25_10
   MetaNetX MNXR95222

2. PACPT_1
   CoA + Propionyladenylate <-> AMP + Propanoyl-CoA  (cytosol)
   Genes: k141_62_115

3. APAT_1
   ATP + Propionate (n-C3:0) <-> Propionyladenylate + Diphosphate  (cytosol)
   Genes: k141_62_115